One subsystem of Model Exported from COBRA Toolbox (hongzhonglu/yeast_GEM_multi_omics_analysis), a genome-scale metabolic model of Saccharomyces cerevisiae S288C: 14 reactions and 12 genes.

1. aldehyde dehydrogenase (indole-3-acetaldehyde, NAD)
   H2O + indol-3-ylacetaldehyde + NAD → 2 H+ + indole-3-acetate + NADH  (cytoplasm)
   Genes: ALD4

2. aldehyde dehydrogenase (indole-3-acetaldehyde, NADP)
   H2O + indol-3-ylacetaldehyde + NADP(+) → 2 H+ + indole-3-acetate + NADPH  (cytoplasm)
   Genes: ALD5 or ALD4

3. indole-3-pyruvate decarboxylase
   H+ + indole-3-pyruvate → CO2 + indol-3-ylacetaldehyde  (cytoplasm)
   Genes: PDC6 or PDC1 or PDC5

4. aldehyde dehydrogenase (indole-3-acetaldehyde, NADP)
   H2O + indol-3-ylacetaldehyde + NADP(+) → 2 H+ + indole-3-acetate + NADPH  (cytoplasm)
   Genes: ALD6

5. Indole-3-acetaldehyde:NAD+ oxidoreductase
   H2O + indol-3-ylacetaldehyde + NAD → 2 H+ + indole-3-acetate + NADH  (cytoplasm)
   Genes: HFD1
   Note: added after new annotation (PR #142)

6. L-tryptophan:oxygen 2,3-oxidoreductase (decyclizing)
   L-tryptophan + oxygen → N-formyl-L-kynurenine  (cytoplasm)
   Genes: BNA2

7. N-formyl-L-kynurenine amidohydrolase
   H2O + N-formyl-L-kynurenine → formate + H+ + L-kynurenine  (cytoplasm)
   Genes: BNA7

8. kynureninase
   H2O + L-kynurenine → anthranilate + H+ + L-alanine  (cytoplasm)
   Genes: BNA5

9. kynurenine 3-monooxygenase
   H+ + L-kynurenine + NADPH + oxygen → 3-hydroxy-L-kynurenine + H2O + NADP(+)  (cytoplasm)
   Genes: BNA4

10. 3-hydroxy-L-kynurenine hydrolase
   3-hydroxy-L-kynurenine + H2O → 3-hydroxyanthranilate + H+ + L-alanine  (cytoplasm)
   Genes: BNA5
   Note: model.S(601,40) curated (PR #222)

11. 3-hydroxyanthranilate 3,4-dioxygenase
   3-hydroxyanthranilate + oxygen → 2-amino-3-carboxymuconate-6-semialdehyde  (cytoplasm)
   Genes: BNA1
   Note: KEGG ID curated (PR #220) | model.S(601,42) curated (PR #222)

12. spontaneous 2-amino-3-carboxymuconate-6-semialdehyde to quinolinate
   2-amino-3-carboxymuconate-6-semialdehyde → H+ + H2O + quinolinate  (cytoplasm)
   Note: model.S(601,849) curated (PR #222)

13. spontaneous kynurenic acid to quinaldic acid
   2 H+ + NADPH + kynurenic acid → H2O + NADP(+) + quinaldic acid  (cytoplasm)
   Note: MetaNetX ID curated (PR #220) | KEGG ID curated (PR #220) | model.S(951,848) curated (PR #222) | model.S(955,848) curated (PR #222) | model.S(610,848) curated (PR #222) | model.S(601,848) curated (PR #222)

14. 5-Hydroxyindoleacetaldehyde:NAD+ oxidoreductase
   H2O + NAD + 5-Hydroxyindoleacetaldehyde ⇌ 2 H+ + NADH + 5-Hydroxyindoleacetate  (cytoplasm)
   Genes: HFD1
   Note: added after new annotation (PR #142) | model.S(601,3662) curated (PR #222)

Subsystem: Tryptophan metabolism